blankName (QuantitativeBiology/ai-hackathon-humangem): ROS detoxification
Organism: Homo sapiens
10 reactions and 4 genes.

1. superoxide:superoxide oxidoreductase (MAR03960), EC 1.15.1.1
   2 H+ + 2 O2- → H2O2 + O2  (cytosol)
   Genes: SOD3 or SOD2 or SOD1
   Evidence: PMID 17603022, 6240978, 7876265

2. hydrogen-peroxide:hydrogen-peroxide oxidoreductase (MAR03980), EC 1.11.1.6
   2 H2O2 → 2 H2O + O2  (cytosol)
   Genes: CAT
   Evidence: PMID 12054464, 1657986

3. hydrogen-peroxide:hydrogen-peroxide oxidoreductase (MAR03982), EC 1.11.1.6
   2 H2O2 → 2 H2O + O2  (mitochondria)
   Genes: CAT
   Evidence: PMID 12054464, 1657986

4. bilirubin-glucuronoside:bilirubin-glucuronoside D-glucuronosyltransferase (MAR04767), EC 2.4.1.95
   bilirubin + bilirubin-bisglucuronoside → 2 bilirubin-monoglucuronoside  (endoplasmic reticulum)

5. MAR06608
   hydroxide ⇌ hydroxyl radical  (cytosol)

6. superoxide:superoxide oxidoreductase (MAR08409), EC 1.15.1.1
   2 H+ + 2 O2- → H2O2 + O2  (extracellular)
   Genes: SOD3

7. superoxide:superoxide oxidoreductase (MAR08410), EC 1.15.1.1
   2 H+ + 2 O2- → H2O2 + O2  (mitochondria)
   Genes: SOD2

8. superoxide:superoxide oxidoreductase (MAR08413), EC 1.15.1.1
   2 H+ + 2 O2- → H2O2 + O2  (nucleus)
   Genes: SOD1

9. superoxide:superoxide oxidoreductase (MAR08415), EC 1.15.1.1
   2 H+ + 2 O2- → H2O2 + O2  (peroxisome)
   Genes: SOD1

10. Catalase (MAR12125)
   2 H2O2 → 2 H2O + O2  (endoplasmic reticulum)

Genes: SOD3, SOD2, SOD1, CAT